Amino acids and related molecules in an organism or community that the file does not name
Subsystem of SRR9205696.asm1 (Gibbons-Lab/2021_microbiome_course_data), a genome-scale metabolic model of an organism or community that the file does not name. It holds 13 reactions and 12 genes.
The model file names no subsystems; reactions are grouped by the subsystem or pathway that their identifiers have in BiGG, VMH, KEGG or MetaCyc, so a group may be only a fragment of its pathway.

- (R)-2,3-Dihydroxy-3-methylpentanoate → R 2 Oxo 3 methylpentanoate + H2O in the cytosol. Dihydroxy acid dehydratase  2 3 dihydroxy 3 methylpentanoate, encoded by k141_55_31. MetaNetX MNXR97360.
- H2O + L-Isoleucine + NAD+ ⇌ R 2 Oxo 3 methylpentanoate + H+ + NADH + Ammonium in the cytosol. Isoleucine dehydrogenase (EC 1.4.1.20, 1.4.1.9), no gene assigned. MetaNetX MNXR100816.
- L-Glutamine + 5-[(5-phospho-1-deoxyribulos-1-ylamino)methylideneamino]-1-(5-phosphoribosyl)imidazole-4-carboxamide → 5-Amino-1-(5-Phospho-D-ribosyl)imidazole-4-carboxamide + D-erythro-1-(Imidazol-4-yl)glycerol 3-phosphate + L-Glutamate + H+ in the cytosol. Imidazole glycerol 3 phosphate synthase (EC 2.4.2.-, 4.1.3.-), encoded by k141_20_34 or (k141_20_32 and k141_20_34). Rhea 24793, 24794; KEGG R04558; MetaNetX MNXR100811.
- D-erythro-1-(Imidazol-4-yl)glycerol 3-phosphate → H2O + 3-(Imidazol-4-yl)-2-oxopropyl phosphate in the cytosol. Imidazoleglycerol phosphate dehydratase (EC 4.2.1.19), encoded by k141_20_31. Rhea 11040, 11041; KEGG R03457; MetaNetX MNXR100813.
- L-Glutamate + 3-(Imidazol-4-yl)-2-oxopropyl phosphate ⇌ 2-Oxoglutarate + L-Histidinol phosphate in the cytosol. Histidinol phosphate transaminase (EC 2.6.1.9), encoded by k141_20_30. Rhea 23744, 23745; KEGG R03243; MetaNetX MNXR95852.
- 2-Oxoglutarate + L Ornithine → L-Glutamate 5-semialdehyde + L-Glutamate in the cytosol. Ornithine transaminase (EC 2.6.1.13), encoded by k141_14_134. Rhea 25160, 25161; KEGG R00667; MetaNetX MNXR102220.
- 4-Imidazolone-5-propanoate + H2O → N-Formimidoyl-L-glutamate in the cytosol. Imidazolonepropionase (EC 3.5.2.7), encoded by k141_49_16. Rhea 23660, 23661; KEGG R02288; MetaNetX MNXR100896.
- Carbamoyl phosphate + L Ornithine ⇌ L-Citrulline + H+ + Phosphate in the cytosol. Ornithine carbamoyltransferase (EC 2.1.3.3), encoded by k141_35_36. Rhea 19513, 19514; KEGG R01398; MetaNetX MNXR102137.
- H2O + 1-(5-Phosphoribosyl)-AMP → 1-(5-Phosphoribosyl)-5-[(5-phosphoribosylamino)methylideneamino]imidazole-4-carboxamide in the cytosol. Phosphoribosyl AMP cyclohydrolase (EC 3.5.4.19), encoded by k141_20_35. Rhea 20049, 20050; KEGG R04037; MetaNetX MNXR103154.
- L-Cysteine + H2O → Hydrogen sulfide + Ammonium + Pyruvate in the cytosol. Tryptophanase  L cysteine (EC 4.4.1.1, 4.4.1.28, 4.4.1.8), encoded by k141_58_125. Rhea 24931, 24932; KEGG R00782; MetaNetX MNXR96994.
- 2-keto-4-methylthiobutyrate + L-Aspartate → L-Methionine + Oxaloacetate in the cytosol. 2 keto 4 methylthiobutyrate transamination, encoded by k141_49_40. MetaNetX MNXR105129.
- Hydrogen peroxide + L-Methionine → H2O + L Methionine S oxide in the cytosol. L methionine S oxide reductase  H2O2, encoded by k141_49_17. MetaNetX MNXR101479.
- L Methionine S oxide + Reduced thioredoxin → H2O + L-Methionine + Oxidized thioredoxin in the cytosol. L methionine S oxide reductase  trdrd (EC 1.8.4.13, 1.8.4.14), encoded by k141_49_17. KEGG R02025; MetaNetX MNXR101484.